One subsystem of 2702.514 (emmamglass/bacterialvaginosis_interactions), a genome-scale metabolic model of Gardnerella vaginalis: 34 reactions and 35 genes.
The model file names no subsystems; reactions are grouped by the subsystem or pathway that their identifiers have in BiGG, VMH, KEGG or MetaCyc, so a group may be only a fragment of its pathway.
Identifiers like gvh:HMPREF9231_0811 are KEGG genes, often of other species, which seem to stand in for this genome's matching genes.

1. OPRT, EC 2.4.2.10
   Orotidylic acid + PPi + H+ ⇌ Orotate + PRPP  (cytosol)
   Genes: gvh:HMPREF9231_0811 or bpsp:AH67_07940

2. UMP diphosphorylase, EC 2.4.2.9
   Uracil + PRPP → PPi + H+ + UMP  (cytosol)
   Genes: gvg:HMPREF0421_20089

3. Rxnqt-4150, EC 3.1.3.5
   UMP + H2O → Uridine + Phosphate  (cytosol)
   Genes: bih:BIP78_1623

4. Uridine:Phosphate Alpha-D-Ribosyltransferase, EC 2.4.2.2, 2.4.2.3
   Phosphate + Uridine ⇌ Uracil + Ribose 1-phosphate  (cytosol)
   Genes: psyt:DSAG12_03462

5. deoxyuridine:orthophosphate 2-deoxy-D-ribosyltransferase, EC 2.4.2.1, 2.4.2.23, 2.4.2.3
   Phosphate + Deoxyuridine ⇌ Uracil + deoxyribose-1-phosphate  (cytosol)
   Genes: psyt:DSAG12_03462

6. dTTP:uridine 5'-phosphotransferase, EC 2.7.1.48
   Uridine + TTP ⇌ H+ + UMP + dTDP  (cytosol)

7. Ump Kinase, EC 2.7.4.14, 2.7.4.22, 2.7.4.4
   ATP + H+ + UMP ⇌ ADP + UDP  (cytosol)
   Genes: ske:Sked_19860 or gvg:HMPREF0421_20809

8. Thymidylate Kinase, EC 2.7.4.12, 2.7.4.13, 2.7.4.9
   ATP + H+ + dTMP ⇌ dTDP + ADP  (cytosol)
   Genes: gvg:HMPREF0421_20269

9. (S)-dihydroorotate:quinone oxidoreductase, EC 1.3.5.2
   Chinone + S-Dihydroorotate ⇌ Quinol + Orotate  (cytosol)
   Genes: gvh:HMPREF9231_1161

10. (S)-Dihydroorotate:Nad+ Oxidoreductase, EC 1.3.1.14, 1.3.3.2
   NAD + S-Dihydroorotate ⇌ NADH + H+ + Orotate  (cytosol)
   Genes: gvg:HMPREF0421_20752

11. CARBPSYN-RXN, EC 6.3.5.5
   H2CO3 + H2O + 2 ATP + L-Glutamine → Carbamoylphosphate + 2 ADP + Phosphate + L-Glutamate + 2 H+  (cytosol)
   Genes: haxi:HAALTHF_04080n or gvg:HMPREF0421_20758 or gvg:HMPREF0421_20757

12. ASPCARBTRANS-RXN, EC 2.1.3.2
   L-Aspartate + Carbamoylphosphate → Phosphate + H+ + N-Carbamoyl-L-aspartate  (cytosol)
   Genes: gvg:HMPREF0421_20748

13. Dihydroorotase, EC 3.5.2.3
   N-Carbamoyl-L-aspartate + H+ ⇌ S-Dihydroorotate + H2O  (cytosol)
   Genes: gvg:HMPREF0421_20749

14. 5'-Nucleotidase (Dcmp), EC 3.1.3.-, 3.1.3.5
   dCMP + H2O → Deoxycytidine + Phosphate  (cytosol)
   Genes: bih:BIP78_1623

15. Cytidine-5'-Monophosphate Phosphohydrolase, EC 3.1.3.5, 3.1.3.91
   CMP + H2O → Cytidine + Phosphate  (cytosol)
   Genes: bih:BIP78_1623

16. Cytidylate Kinase, EC 2.7.4.14, 2.7.4.25
   ATP + CMP + H+ ⇌ CDP + ADP  (cytosol)
   Genes: ske:Sked_19860

17. 2'-Deoxycytidine diphosphate:oxidized-thioredoxin 2'-oxidoreductase, EC 1.17.4.1
   CDP + trdrd ⇌ H2O + dCDP + trdox  (cytosol)
   Genes: gvg:HMPREF0421_21333 or gvg:HMPREF0421_21332 or mev:Metev_0772

18. Cytidylate Kinase, EC 2.7.4.14, 2.7.4.25
   ATP + H+ + dCMP ⇌ dCDP + ADP  (cytosol)
   Genes: ske:Sked_19860

19. Thioredoxin Reductase (Nadph), EC 1.6.4.5, 1.8.1.9
   trdox + NADPH + H+ ⇌ trdrd + NADP  (cytosol)
   Genes: gvg:HMPREF0421_20118 or cmr:Cycma_1744 or tsm:ASU32_13775 or tvo:TVG1183005

20. 2'-Deoxyuridine 5'-diphosphate:oxidized-thioredoxin, EC 1.17.4.1
   UDP + trdrd ⇌ dUDP + H2O + trdox  (cytosol)
   Genes: gvg:HMPREF0421_21333 or gvg:HMPREF0421_21332 or mev:Metev_0772

21. ATP:dUMP phosphotransferase, EC 2.7.4.4, 2.7.4.9
   ATP + H+ + dUMP ⇌ ADP + dUDP  (cytosol)
   Genes: gvg:HMPREF0421_20269

22. Atp:Dudp Phosphotransferase, EC 2.7.4.6
   ATP + dUDP ⇌ ADP + dUTP  (cytosol)

23. Dutp Pyrophosphatase, EC 3.6.1.19, 3.6.1.23
   dUTP + H2O → dUMP + PPi + 2 H+  (cytosol)
   Genes: htq:FRZ44_51300 or hadh:FRZ61_49710 or gvh:HMPREF9231_1158 or gvg:HMPREF0421_20624 or cst:CLOST_0588

24. 5'-Nucleotidase (Dump), EC 3.1.3.5
   H2O + dUMP → Deoxyuridine + Phosphate  (cytosol)
   Genes: bih:BIP78_1623

25. 5,10-Methylenetetrahydrofolate:dUMP C-methyltransferase, EC 2.1.1.45
   5-10-Methylenetetrahydrofolate + dUMP → dTMP + Dihydrofolate  (cytosol)
   Genes: gvg:HMPREF0421_20547

26. 5'-nucleotidase (dTMP), EC 3.1.3.35, 3.1.3.5
   dTMP + H2O → Thymidine + Phosphate  (cytosol)
   Genes: bih:BIP78_1623

27. Dctp Deaminase, EC 3.5.4.13
   dCTP + H2O + H+ ⇌ NH3 + dUTP  (cytosol)
   Genes: gvh:HMPREF9231_0072

28. ODCase, EC 4.1.1.23
   H+ + Orotidylic acid → CO2 + UMP  (cytosol)
   Genes: gvg:HMPREF0421_20750 or gvh:HMPREF9231_0805

29. Cytidine-5'-Monophosphate Phosphoribohydrolase, EC 3.2.2.10
   H2O + CMP ⇌ Cytosine + alpha-D-Ribose 5-phosphate  (cytosol)
   Genes: prag:EKN56_03970

30. P1,P4-Bis(5'-Uridyl)-Tetraphosphate Uridylohydrolase, EC 3.6.1.17
   UppppU + H2O → UTP + H+ + UMP  (cytosol)
   Genes: pas:Pars_2202

31. CTP synthase, EC 6.3.4.2
   H2O + ATP + L-Glutamine + UTP → ADP + Phosphate + L-Glutamate + CTP + 2 H+  (cytosol)
   Genes: gvg:HMPREF0421_21084

32. CTP aminohydrolase, EC 3.5.4.13
   H2O + CTP + H+ ⇌ NH3 + UTP  (cytosol)
   Genes: gvh:HMPREF9231_0072

33. Utp:Ammonia Ligase (Adp-Forming), EC 6.3.4.2
   ATP + NH3 + UTP → ADP + Phosphate + CTP + 2 H+  (cytosol)
   Genes: gvg:HMPREF0421_21084

34. ATP:pseudouridine 5'-phosphotransferase, EC 2.7.1.83
   Pseudouridine + ATP ⇌ Pseudouridine 5'-phosphate + ADP + H+  (cytosol)
   Genes: gvg:HMPREF0421_21148

Genes: htq:FRZ44_51300, hadh:FRZ61_49710, gvh:HMPREF9231_1158, gvg:HMPREF0421_20624, cst:CLOST_0588, gvh:HMPREF9231_0811, bpsp:AH67_07940, gvg:HMPREF0421_20749, haxi:HAALTHF_04080n, gvg:HMPREF0421_20758, gvg:HMPREF0421_20757, bih:BIP78_1623, gvg:HMPREF0421_20118, cmr:Cycma_1744, tsm:ASU32_13775, tvo:TVG1183005, psyt:DSAG12_03462, ske:Sked_19860, gvg:HMPREF0421_20809, gvg:HMPREF0421_21333, gvg:HMPREF0421_21332, mev:Metev_0772, gvg:HMPREF0421_20748, gvg:HMPREF0421_20750, gvh:HMPREF9231_0805, prag:EKN56_03970, gvh:HMPREF9231_1161, gvg:HMPREF0421_20547, pas:Pars_2202, gvg:HMPREF0421_20089, gvg:HMPREF0421_20752, gvg:HMPREF0421_20269, gvg:HMPREF0421_21084, gvh:HMPREF9231_0072, gvg:HMPREF0421_21148

Subsystem: Pyrimidine metabolism